Path2Models BMID000000142503: Glycosphingolipid biosynthesis - ganglio series
Organism: Cronobacter sakazakii ES15
2 reactions and 1 gene.
The model assigns no subsystems; reactions are grouped by the KEGG pathway of their KEGG reaction, so a group may be only a fragment of its pathway. Arrows are two-way because the pipeline did not curate directions.

- H(+) + UDP + beta-D-GalNAc-(1->4)-[alpha-Neu5Ac-(2->3)]-beta-D-Gal-(1->4)-beta-D-Glc-(1<->1')-Cer <=> UDP-N-acetyl-alpha-D-galactosamine + alpha-N-acetylneuraminyl-(2->3)-alpha-D-galactosyl-(1->4)-beta-D-glucosyl-(1<->1)-ceramide in the intracellular. (N-Acetylneuraminyl)-galactosylglucosylceramide N-acetylgalactosaminyltransferase (EC 2.4.1.165, 2.4.1.92), encoded by ES15_2737.
- H2O + beta-D-GalNAc-(1->4)-[alpha-Neu5Ac-(2->3)]-beta-D-Gal-(1->4)-beta-D-Glc-(1<->1')-Cer <=> N-acetyl-D-galactosamine + alpha-N-acetylneuraminyl-(2->3)-alpha-D-galactosyl-(1->4)-beta-D-glucosyl-(1<->1)-ceramide in the intracellular. N-Acetyl-D-galactosaminyl-(N-acetylneuraminyl)-D-galactosyl-D- glucosylceramide N-acetylhexosaminohydrolase (EC 3.2.1.52), encoded by ES15_2737.